Riboflavin metabolism - Methanococcus maripaludis S2
KEGG pathway mmp00740
Organism: Methanococcus maripaludis S2 (Prokaryotes > Archaea > Methanobacteriota > Methanococcus)
Genes are placed on KEGG's reference pathway by orthology. The organism may not use every step.
Class: Metabolism > Metabolism of cofactors and vitamins

Riboflavin biosynthesis, fungi, GTP => riboflavin/FMN/FAD (module M00911, partly present)
1. GTP => 2,5-Diamino-6-(5-phospho-D-ribosylamino)pyrimidin-4(3H)-one. Reaction R00425. No gene is listed for this step.
2. 2,5-Diamino-6-(5-phospho-D-ribosylamino)pyrimidin-4(3H)-one => 2,5-Diamino-6-(5-phospho-D-ribitylamino)pyrimidin-4(3H)-one. 2,5-Diamino-6-(5-phospho-D-ribosylamino)pyrimidin-4(3H)-one + NADH + H+ <=> 2,5-Diamino-6-(5-phospho-D-ribitylamino)pyrimidin-4(3H)-one + NAD+ (R09375, EC 1.1.1.302). Catalysed by 2,5-diamino-6-(ribosylamino)-4(3H)-pyrimidinone 5'-phosphate reductase: MMP1348. Alternatively: 2,5-Diamino-6-(5-phospho-D-ribosylamino)pyrimidin-4(3H)-one + NADPH + H+ <=> 2,5-Diamino-6-(5-phospho-D-ribitylamino)pyrimidin-4(3H)-one + NADP+ (R09376, EC 1.1.1.302). Catalysed by 2,5-diamino-6-(ribosylamino)-4(3H)-pyrimidinone 5'-phosphate reductase: MMP1348.
3. 2,5-Diamino-6-(5-phospho-D-ribitylamino)pyrimidin-4(3H)-one => 5-Amino-6-(5'-phospho-D-ribitylamino)uracil. Reaction R09377. No gene is listed for this step.
4. 5-Amino-6-(5'-phospho-D-ribitylamino)uracil => 5-Amino-6-(1-D-ribitylamino)uracil. Reaction R07280. No gene is listed for this step.
5. New starting compound: D-Ribulose 5-phosphate => L-3,4-Dihydroxybutan-2-one 4-phosphate. D-Ribulose 5-phosphate <=> L-3,4-Dihydroxybutan-2-one 4-phosphate + Formate (R07281, EC 4.1.99.12). Catalysed by 3,4-dihydroxy 2-butanone 4-phosphate synthase: ribB (MMP0183).
6. 5-Amino-6-(1-D-ribitylamino)uracil + L-3,4-Dihydroxybutan-2-one 4-phosphate => 6,7-Dimethyl-8-(D-ribityl)lumazine. 5-Amino-6-(1-D-ribitylamino)uracil + L-3,4-Dihydroxybutan-2-one 4-phosphate <=> 6,7-Dimethyl-8-(D-ribityl)lumazine + 2 H2O + Orthophosphate (R04457, EC 2.5.1.78). Catalysed by 6,7-dimethyl-8-ribityllumazine synthase: MMP0050.
7. 6,7-Dimethyl-8-(D-ribityl)lumazine => Riboflavin. 2 6,7-Dimethyl-8-(D-ribityl)lumazine <=> Riboflavin + 5-Amino-6-(1-D-ribitylamino)uracil (R00066, EC 2.5.1.9). Catalysed by riboflavin synthase: ribC (MMP0180).
8. Riboflavin => FMN. Reaction R00549. No gene is listed for this step.
9. FMN => FAD. ATP + FMN <=> Diphosphate + FAD (R00161, EC 2.7.7.2). Catalysed by FAD synthetase: taqD (MMP0943).

Further reactions
- GTP => 2-Amino-5-formylamino-6-(5-phospho-D-ribosylamino)pyrimidin-4(3H)-one. GTP + 3 H2O <=> 2-Amino-5-formylamino-6-(5-phospho-D-ribosylamino)pyrimidin-4(3H)-one + 2 Orthophosphate (R07306, EC 3.5.4.29). Catalysed by GTP cyclohydrolase IIa: gch3 (MMP0405).
- 2-Amino-5-formylamino-6-(5-phospho-D-ribosylamino)pyrimidin-4(3H)-one => 2,5-Diamino-6-(5-phospho-D-ribosylamino)pyrimidin-4(3H)-one. 2-Amino-5-formylamino-6-(5-phospho-D-ribosylamino)pyrimidin-4(3H)-one + H2O <=> 2,5-Diamino-6-(5-phospho-D-ribosylamino)pyrimidin-4(3H)-one + Formate (R09374, EC 3.5.1.102). Catalysed by 2-amino-5-formylamino-6-ribosylaminopyrimidin-4(3H)-one 5'-monophosphate deformylase: MMP1705.
- Riboflavin => FMN. CTP + Riboflavin <=> CDP + FMN (R08574, EC 2.7.1.161). Catalysed by riboflavin kinase, archaea type: MMP0184.
- Dimethylallyl phosphate + Reduced FMN => Prenylated FMNH2. Dimethylallyl phosphate + Reduced FMN <=> Prenylated FMNH2 + Orthophosphate (R11225, EC 2.5.1.129). Catalysed by flavin prenyltransferase: MMP1552.
- Prenol => Dimethylallyl phosphate. Prenol + ATP <=> Dimethylallyl phosphate + ADP (R12897, EC 2.7.1.-). Catalysed by hydroxyethylthiazole kinase: thiM (MMP1138).
